Cardiolipin Biosynthesis CL(i-12:0/a-25:0/i-14:0/i-13:0) (SMP0050888, PW051796)

Organism: Homo sapiens
Category: Disease

Summary
Cardiolipin (CL) is an important component of the inner mitochondrial membrane where it constitutes about 20% of the total lipid composition. It is essential for the optimal function of numerous enzymes that are involved in mitochondrial energy metabolism. (Wikipedia) Cardiolipin biosynthesis occurs mainly in the mitochondria, but there also exists an alternative synthesis route for CDP-diacylglycerol that takes place in the endoplasmic reticulum. This second route may supplement this pathway. All membrane-localized enzymes are coloured dark green in the image. First, dihydroxyacetone phosphate (or glycerone phosphate) from glycolysis is used by the cytosolic enzyme glycerol-3-phosphate dehydrogenase [NAD(+)] to synthesize sn-glycerol 3-phosphate. Second, the mitochondrial outer membrane enzyme glycerol-3-phosphate acyltransferase esterifies an acyl-group to the sn-1 position of sn-glycerol 3-phosphate to form 1-acyl-sn-glycerol 3-phosphate (lysophosphatidic acid or LPA). Third, the enzyme 1-acyl-sn-glycerol-3-phosphate acyltransferase converts LPA into phosphatidic acid (PA or 1,2-diacyl-sn-glycerol 3-phosphate) by esterifying an acyl-group to the sn-2 position of the glycerol backbone. PA is then transferred to the inner mitochondrial membrane to continue cardiolipin synthesis. Fourth, magnesium-dependent phosphatidate cytidylyltransferase catalyzes the conversion of PA into CDP-diacylglycerol. Fifth, CDP-diacylglycerol--glycerol-3-phosphate 3-phosphatidyltransferase synthesizes phosphatidylglycerophosphate (PGP). Sixth, phosphatidylglycerophosphatase and protein-tyrosine phosphatase dephosphorylates PGP to form phosphatidylglycerol (PG). Last, cardiolipin synthase catalyzes the synthesis of cardiolipin by transferring a phosphatidyl group from a second CDP-diacylglycerol to PG. It requires a divalent metal cation cofactor. Newly synthesized cardiolipins undergo remodeling, a process carried out by the enzyme tafazzin. A mutated tafazzin gene disrupts this post-synthetic remodeling and causes Barth syndrome (BTHS), an X-linked human disease (PMID: 16973164). BTHS patients seem to lack acyl specificity and consequently, many potential cardiolipin species can exist (PMID: 16226238).

Reactions and transport
1. NADH + Dihydroxyacetone phosphate + Hydrogen Ion => NAD + Glycerol 3-phosphate; enzyme: Glycerol-3-phosphate dehydrogenase [NAD(+)], cytoplasmic (GPD1)
2. Isododecanoyl-CoA + Glycerol 3-phosphate => Coenzyme A + LPA(i-12:0/0:0); enzyme: Glycerol-3-phosphate acyltransferase 1, mitochondrial (GPAM)
3. LPA(i-12:0/0:0) + Anteisopentacosanoyl-CoA => Coenzyme A + PA(i-12:0/a-25:0); enzyme: 1-acyl-sn-glycerol-3-phosphate acyltransferase epsilon (AGPAT5)
4. PA(i-12:0/a-25:0) + Cytidine triphosphate => CDP-DG(i-12:0/a-25:0) + Pyrophosphate; enzyme: Phosphatidate cytidylyltransferase 2 (CDS2); EC 2.7.7.41
5. CDP-DG(i-12:0/a-25:0) + Glycerol 3-phosphate => Cytidine monophosphate + PGP(i-12:0/a-25:0); enzyme: CDP-diacylglycerol--glycerol-3-phosphate 3-phosphatidyltransferase, mitochondrial (PGS1); EC 2.7.8.5
6. Water + PGP(i-12:0/a-25:0) => PG(i-12:0/a-25:0) + Phosphate; enzyme: Phosphatidylglycerophosphatase and protein-tyrosine phosphatase 1 (PTPMT1)
7. PG(i-12:0/a-25:0) + CDP-DG(i-14:0/i-13:0) => Cytidine monophosphate + CL(i-12:0/a-25:0/i-14:0/i-13:0); enzyme: Cardiolipin synthase (CRLS1)

Linked pathways
Glycolysis via Dihydroxyacetone phosphate

Proteins
Phosphatidate cytidylyltransferase 2 (CDS2, O95674); Cardiolipin synthase (CRLS1, Q9UJA2); CDP-diacylglycerol--glycerol-3-phosphate 3-phosphatidyltransferase, mitochondrial (PGS1, Q32NB8); Glycerol-3-phosphate acyltransferase 1, mitochondrial (GPAM, Q9HCL2); Glycerol-3-phosphate dehydrogenase [NAD(+)], cytoplasmic (GPD1, P21695); Phosphatidylglycerophosphatase and protein-tyrosine phosphatase 1 (PTPMT1, Q8WUK0); 1-acyl-sn-glycerol-3-phosphate acyltransferase epsilon (AGPAT5, Q9NUQ2)

Metabolites
Anteisopentacosanoyl-CoA; CDP-DG(i-12:0/a-25:0); CDP-DG(i-14:0/i-13:0); CL(i-12:0/a-25:0/i-14:0/i-13:0); Coenzyme A; Cytidine monophosphate; Cytidine triphosphate; Dihydroxyacetone phosphate; Glycerol 3-phosphate; Hydrogen Ion; Isododecanoyl-CoA; LPA(i-12:0/0:0); NAD; NADH; PA(i-12:0/a-25:0); PG(i-12:0/a-25:0); PGP(i-12:0/a-25:0); Phosphate; Pyrophosphate; Water

References
PMID 16678169, PMID 21173190, PMID 22409430, PMID 18238778, PMID 16460752, PMID 24549054, PMID 7772607, PMID 14702039, PMID 17974005